One subsystem of AGORA 1.03 Microbacterium paraoxydans 77MFTsu3.2, a genome-scale metabolic model of Microbacterium paraoxydans 77MFTsu3.2: 18 reactions and 5 genes.

1. Hydrolysis of L-alanyl-L-aspartate
   L-alanyl-L-aspartate + H2O <-> L-alanine + L-aspartate(1-)  (cytosol)
   Genes: (g.29982.CDS.1390 or g.29982.CDS.1385) or g.29982.CDS.1133 or (g.29982.CDS.1888 or g.29982.CDS.2730)

2. Hydrolysis of L-alanyl-L-glutamine
   L-alanyl-L-glutamine + H2O <-> L-alanine + L-glutamine  (cytosol)
   Genes: (g.29982.CDS.1390 or g.29982.CDS.1385) or g.29982.CDS.1133 or (g.29982.CDS.2730 or g.29982.CDS.1888)

3. Hydrolysis of L-alanyl-L-glutamate
   L-alanyl-L-glutamate + H2O <-> L-alanine + L-glutamate(1-)  (cytosol)
   Genes: (g.29982.CDS.1390 or g.29982.CDS.1385) or g.29982.CDS.1133 or (g.29982.CDS.1888 or g.29982.CDS.2730)

4. Hydrolysis of L-alanylglycine
   L-alanylglycine + H2O <-> L-alanine + Glycine  (cytosol)
   Genes: (g.29982.CDS.1390 or g.29982.CDS.1385) or g.29982.CDS.1133 or (g.29982.CDS.1888 or g.29982.CDS.2730)

5. Hydrolysis of L-alanyl-L-histidine
   L-alanyl-L-histidine + H2O <-> L-alanine + L-histidine  (cytosol)
   Genes: (g.29982.CDS.1390 or g.29982.CDS.1385) or g.29982.CDS.1133 or (g.29982.CDS.1888 or g.29982.CDS.2730)

6. Hydrolysis of L-alanyl-L-leucine
   L-alanyl-L-leucine + H2O <-> L-alanine + L-leucine  (cytosol)
   Genes: (g.29982.CDS.1385 or g.29982.CDS.1390) or g.29982.CDS.1133 or (g.29982.CDS.1888 or g.29982.CDS.2730)

7. Hydrolysis of L-alanyl-L-threonine
   L-alanyl-L-threonine + H2O <-> L-alanine + L-threonine  (cytosol)
   Genes: (g.29982.CDS.1390 or g.29982.CDS.1385) or g.29982.CDS.1133 or (g.29982.CDS.1888 or g.29982.CDS.2730)

8. Hydrolysis of L-methionyl-L-alanine
   H2O + L-methionyl-L-alanine <-> L-alanine + L-methionine  (cytosol)
   Genes: (g.29982.CDS.1385 or g.29982.CDS.1390) or g.29982.CDS.1133 or (g.29982.CDS.1888 or g.29982.CDS.2730)

9. Hydrolysis of Glycyl-L-methionine
   Glycyl-L-methionine + H2O <-> Glycine + L-methionine  (cytosol)
   Genes: (g.29982.CDS.1385 or g.29982.CDS.1390) or g.29982.CDS.1133 or (g.29982.CDS.2730 or g.29982.CDS.1888)

10. Hydrolysis of Glycyl-L-asparagine
   Glycyl-L-asparagine + H2O <-> L-asparagine + Glycine  (cytosol)
   Genes: (g.29982.CDS.1390 or g.29982.CDS.1385) or g.29982.CDS.1133 or (g.29982.CDS.2730 or g.29982.CDS.1888)

11. Hydrolysis of Glycyl-L-aspartate
   Glycyl-L-aspartate + H2O <-> L-aspartate(1-) + Glycine  (cytosol)
   Genes: (g.29982.CDS.1390 or g.29982.CDS.1385) or g.29982.CDS.1133 or (g.29982.CDS.2730 or g.29982.CDS.1888)

12. Hydrolysis of Glycyl-L-glutamine
   Glycyl-L-glutamine + H2O <-> L-glutamine + Glycine  (cytosol)
   Genes: (g.29982.CDS.1390 or g.29982.CDS.1385) or g.29982.CDS.1133 or (g.29982.CDS.1888 or g.29982.CDS.2730)

13. Hydrolysis of Glycyl-L-glutamate
   Glycyl-L-glutamate + H2O <-> L-glutamate(1-) + Glycine  (cytosol)
   Genes: (g.29982.CDS.1385 or g.29982.CDS.1390) or g.29982.CDS.1133 or (g.29982.CDS.2730 or g.29982.CDS.1888)

14. Hydrolysis of Glycylleucine, EC 3.4.11.2
   Glycylleucine + H2O <-> Glycine + L-leucine  (cytosol)
   Genes: (g.29982.CDS.1385 or g.29982.CDS.1390) or g.29982.CDS.1133 or (g.29982.CDS.2730 or g.29982.CDS.1888)

15. Hydrolysis of Glycylphenylalanine, EC 3.4.11.2, 3.4.13
   Glycylphenylalanine + H2O <-> Glycine + L-phenylalanine  (cytosol)
   Genes: (g.29982.CDS.1385 or g.29982.CDS.1390) or g.29982.CDS.1133 or (g.29982.CDS.2730 or g.29982.CDS.1888)

16. Hydrolysis of Prolylglycine, EC 3.4.13.18
   Glycylproline + H2O <-> Glycine + L-proline  (cytosol)
   Genes: (g.29982.CDS.1385 or g.29982.CDS.1390) or g.29982.CDS.1133 or (g.29982.CDS.1888 or g.29982.CDS.2730)

17. Hydrolysis of Glycyl-L-tyrosine
   Glycyl-L-tyrosine + H2O <-> Glycine + L-tyrosine  (cytosol)
   Genes: (g.29982.CDS.1385 or g.29982.CDS.1390) or g.29982.CDS.1133 or (g.29982.CDS.2730 or g.29982.CDS.1888)

18. Gly-Cys aminopeptidase
   Gly-Cys + H2O -> L-cysteine + Glycine  (cytosol)
   Genes: (g.29982.CDS.1385 or g.29982.CDS.1390) or g.29982.CDS.1133 or (g.29982.CDS.2730 or g.29982.CDS.1888)

Subsystem: Peptide metabolism